Cardiolipin Biosynthesis CL(18:3(6Z,9Z,12Z)/18:3(9Z,12Z,15Z)/20:0/20:4(8Z,11Z,14Z,17Z)) (SMP0086434, PW087453)

Organism: Caenorhabditis elegans
Category: Metabolic

Summary
Cardiolipin (CL) is an important component of the inner mitochondrial membrane where it constitutes about 20% of the total lipid composition. It is essential for the optimal function of numerous enzymes that are involved in mitochondrial energy metabolism (Wikipedia). Cardiolipin biosynthesis occurs mainly in the mitochondria, but there also exists an alternative synthesis route for CDP-diacylglycerol that takes place in the endoplasmic reticulum. This second route may supplement this pathway. All membrane-localized enzymes are coloured dark green in the image. First, dihydroxyacetone phosphate (or glycerone phosphate) from glycolysis is used by the cytosolic enzyme glycerol-3-phosphate dehydrogenase [NAD(+)] to synthesize sn-glycerol 3-phosphate. Second, the mitochondrial outer membrane enzyme glycerol-3-phosphate acyltransferase esterifies an acyl-group to the sn-1 position of sn-glycerol 3-phosphate to form 1-acyl-sn-glycerol 3-phosphate (lysophosphatidic acid or LPA). Third, the enzyme 1-acyl-sn-glycerol-3-phosphate acyltransferase converts LPA into phosphatidic acid (PA or 1,2-diacyl-sn-glycerol 3-phosphate) by esterifying an acyl-group to the sn-2 position of the glycerol backbone. PA is then transferred to the inner mitochondrial membrane to continue cardiolipin synthesis. Fourth, magnesium-dependent phosphatidate cytidylyltransferase catalyzes the conversion of PA into CDP-diacylglycerol. Fifth, CDP-diacylglycerol--glycerol-3-phosphate 3-phosphatidyltransferase synthesizes phosphatidylglycerophosphate (PGP). Sixth, phosphatidylglycerophosphatase and protein-tyrosine phosphatase dephosphorylates PGP to form phosphatidylglycerol (PG). Last, cardiolipin synthase catalyzes the synthesis of cardiolipin by transferring a phosphatidyl group from a second CDP-diacylglycerol to PG.

Proteins
Probable glycerol-3-phosphate dehydrogenase 2 (gpdh-2, P34517); Probable cardiolipin synthase (CMP-forming) (crls-1, O01916); Uncharacterized protein (F13D11.3, Q19388); CDP-diacylglycerol--glycerol-3-phosphate 3-phosphatidyltransferase (pgs-1, Q9BL79); Phosphatidate cytidylyltransferase (cdgs-1, P53439); Putative 1-acyl-sn-glycerol-3-phosphate acyltransferase acl-1 (acl-1, Q93841); Probable glycerol-3-phosphate acyltransferase, mitochondrial (acl-6, Q22949)

Metabolites
CDP-DG(18:3(6Z,9Z,12Z)/18:3(9Z,12Z,15Z)); CDP-DG(20:0/20:4(8Z,11Z,14Z,17Z)); CL(18:3(6Z,9Z,12Z)/18:3(9Z,12Z,15Z)/20:0/20:4(8Z,11Z,14Z,17Z)); Coenzyme A; Cytidine monophosphate; Cytidine triphosphate; Dihydroxyacetone phosphate; Glycerol 3-phosphate; Hydrogen Ion; LPA(18:3(6Z,9Z,12Z)/0:0); NAD; NADH; PA(18:3(6Z,9Z,12Z)/18:3(9Z,12Z,15Z)); PG(18:3(6Z,9Z,12Z)/18:3(9Z,12Z,15Z)); PGP(18:3(6Z,9Z,12Z)/18:3(9Z,12Z,15Z)); Phosphate; Pyrophosphate; Water; alpha-Linolenoyl-CoA; gamma-Linolenoyl-CoA

Reactions and transport
1. NADH + Dihydroxyacetone phosphate + Hydrogen Ion => NAD + Glycerol 3-phosphate; catalysed by Glycerol-3-phosphate dehydrogenase [NAD(+)], cytoplasmic (gpdh-2)
2. gamma-Linolenoyl-CoA + Glycerol 3-phosphate => Coenzyme A + LPA(18:3(6Z,9Z,12Z)/0:0); catalysed by Probable glycerol-3-phosphate acyltransferase, mitochondrial (acl-6)
3. alpha-Linolenoyl-CoA + LPA(18:3(6Z,9Z,12Z)/0:0) => Coenzyme A + PA(18:3(6Z,9Z,12Z)/18:3(9Z,12Z,15Z)); catalysed by Putative 1-acyl-sn-glycerol-3-phosphate acyltransferase acl-1 (acl-1)
4. Transport: PA(18:3(6Z,9Z,12Z)/18:3(9Z,12Z,15Z)) [Mitochondrial Outer Membrane] => PA(18:3(6Z,9Z,12Z)/18:3(9Z,12Z,15Z)) [Mitochondrial Inner Membrane]
5. Cytidine triphosphate + PA(18:3(6Z,9Z,12Z)/18:3(9Z,12Z,15Z)) => CDP-DG(18:3(6Z,9Z,12Z)/18:3(9Z,12Z,15Z)) + Pyrophosphate; catalysed by Phosphatidate cytidylyltransferase (cdgs-1); EC 2.7.7.41
6. CDP-DG(18:3(6Z,9Z,12Z)/18:3(9Z,12Z,15Z)) + Glycerol 3-phosphate => Cytidine monophosphate + PGP(18:3(6Z,9Z,12Z)/18:3(9Z,12Z,15Z)); catalysed by CDP-diacylglycerol--glycerol-3-phosphate 3-phosphatidyltransferase (pgs-1); EC 2.7.8.5
7. Water + PGP(18:3(6Z,9Z,12Z)/18:3(9Z,12Z,15Z)) => PG(18:3(6Z,9Z,12Z)/18:3(9Z,12Z,15Z)) + Phosphate; catalysed by Uncharacterized protein (F13D11.3)
8. PG(18:3(6Z,9Z,12Z)/18:3(9Z,12Z,15Z)) + CDP-DG(20:0/20:4(8Z,11Z,14Z,17Z)) => Cytidine monophosphate + CL(18:3(6Z,9Z,12Z)/18:3(9Z,12Z,15Z)/20:0/20:4(8Z,11Z,14Z,17Z)); catalysed by Probable cardiolipin synthase (CMP-forming) (crls-1)

Linked pathways
Glycolysis via Dihydroxyacetone phosphate